One subsystem of ecModel (SysBioChalmers/EnzymeConstrained_humanModels), a genome-scale metabolic model of Homo sapiens: 221 reactions and 20 genes (part 2 of 2).

reaction | equation | compartment | EC | gene rule | PMID
(No3) | 2.0032e-07 prot_P06865 [extracellular] + pmet_HMR_7402 [lysosome] -> keratan sulfate I, degradation product 23 [lysosome] + N-acetylglucosamine [lysosome] | several | - | HEXA | -
(arm) | 2 H2O + keratan sulfate I, degradation product 21 -> pmet_HMR_7403 | lysosome | - | HEXB or HEXD or HEXA | -
(No1) | 2.0032e-07 prot_P07686 [extracellular] + pmet_HMR_7403 [lysosome] -> H+ [lysosome] + keratan sulfate I, degradation product 23 [lysosome] + N-acetylglucosamine [lysosome] + sulfate [lysosome] | several | - | HEXB | -
(No2) | 2.0032e-07 prot_Q8WVB3 [extracellular] + pmet_HMR_7403 [lysosome] -> H+ [lysosome] + keratan sulfate I, degradation product 23 [lysosome] + N-acetylglucosamine [lysosome] + sulfate [lysosome] | several | - | HEXD | -
(No3) | 2.0032e-07 prot_P06865 [extracellular] + pmet_HMR_7403 [lysosome] -> H+ [lysosome] + keratan sulfate I, degradation product 23 [lysosome] + N-acetylglucosamine [lysosome] + sulfate [lysosome] | several | - | HEXA | -
(No2) | 1.5632e-07 prot_P16278 [extracellular] + 1.5632e-07 prot_P10619 [extracellular] + 1.5632e-07 prot_Q99519 [extracellular] + 1.5632e-07 prot_P34059 [extracellular] + pmet_HMR_7400 [lysosome] -> galactose [lysosome] + keratan sulfate I, degradation product 21 [lysosome] | several | - | NEU1 | -
(No2) | 2.0032e-07 prot_Q8WVB3 [extracellular] + pmet_HMR_7399 [lysosome] -> keratan sulfate I, degradation product 20 [lysosome] + N-acetylglucosamine [lysosome] | several | - | HEXD | -
(No3) | 2.0032e-07 prot_P06865 [extracellular] + pmet_HMR_7399 [lysosome] -> keratan sulfate I, degradation product 20 [lysosome] + N-acetylglucosamine [lysosome] | several | - | HEXA | -
(arm) | 2 H2O + keratan sulfate I, degradation product 18 -> pmet_HMR_7398 | lysosome | - | HEXB or HEXD or HEXA | -
(No1) | 2.0032e-07 prot_P07686 [extracellular] + pmet_HMR_7398 [lysosome] -> H+ [lysosome] + keratan sulfate I, degradation product 20 [lysosome] + N-acetylglucosamine [lysosome] + sulfate [lysosome] | several | - | HEXB | -
(No2) | 2.0032e-07 prot_Q8WVB3 [extracellular] + pmet_HMR_7398 [lysosome] -> H+ [lysosome] + keratan sulfate I, degradation product 20 [lysosome] + N-acetylglucosamine [lysosome] + sulfate [lysosome] | several | - | HEXD | -
(No3) | 2.0032e-07 prot_P06865 [extracellular] + pmet_HMR_7398 [lysosome] -> H+ [lysosome] + keratan sulfate I, degradation product 20 [lysosome] + N-acetylglucosamine [lysosome] + sulfate [lysosome] | several | - | HEXA | -
(No2) | 1.5632e-07 prot_P16278 [extracellular] + 1.5632e-07 prot_P10619 [extracellular] + 1.5632e-07 prot_Q99519 [extracellular] + 1.5632e-07 prot_P34059 [extracellular] + pmet_HMR_7396 [lysosome] -> galactose [lysosome] + keratan sulfate I, degradation product 18 [lysosome] | several | - | NEU1 | -
(No2) | 2.0032e-07 prot_Q8WVB3 [extracellular] + pmet_HMR_7394 [lysosome] -> keratan sulfate I, degradation product 17 [lysosome] + N-acetylglucosamine [lysosome] | several | - | HEXD | -
(No3) | 2.0032e-07 prot_P06865 [extracellular] + pmet_HMR_7394 [lysosome] -> keratan sulfate I, degradation product 17 [lysosome] + N-acetylglucosamine [lysosome] | several | - | HEXA | -
(arm) | 2 H2O + keratan sulfate I, degradation product 15 -> pmet_HMR_7395 | lysosome | - | HEXB or HEXD or HEXA | -
(No1) | 2.0032e-07 prot_P07686 [extracellular] + pmet_HMR_7395 [lysosome] -> H+ [lysosome] + keratan sulfate I, degradation product 17 [lysosome] + N-acetylglucosamine [lysosome] + sulfate [lysosome] | several | - | HEXB | -
(No2) | 2.0032e-07 prot_Q8WVB3 [extracellular] + pmet_HMR_7395 [lysosome] -> H+ [lysosome] + keratan sulfate I, degradation product 17 [lysosome] + N-acetylglucosamine [lysosome] + sulfate [lysosome] | several | - | HEXD | -
(No3) | 2.0032e-07 prot_P06865 [extracellular] + pmet_HMR_7395 [lysosome] -> H+ [lysosome] + keratan sulfate I, degradation product 17 [lysosome] + N-acetylglucosamine [lysosome] + sulfate [lysosome] | several | - | HEXA | -
(No2) | 1.5632e-07 prot_P16278 [extracellular] + 1.5632e-07 prot_P10619 [extracellular] + 1.5632e-07 prot_Q99519 [extracellular] + 1.5632e-07 prot_P34059 [extracellular] + pmet_HMR_7392 [lysosome] -> galactose [lysosome] + keratan sulfate I, degradation product 15 [lysosome] | several | - | NEU1 | -
(No2) | 2.0032e-07 prot_Q8WVB3 [extracellular] + pmet_HMR_7390 [lysosome] -> keratan sulfate I, degradation product 14 [lysosome] + N-acetylglucosamine [lysosome] | several | - | HEXD | -
(No3) | 2.0032e-07 prot_P06865 [extracellular] + pmet_HMR_7390 [lysosome] -> keratan sulfate I, degradation product 14 [lysosome] + N-acetylglucosamine [lysosome] | several | - | HEXA | -
(arm) | 2 H2O + keratan sulfate I, degradation product 12 -> pmet_HMR_7391 | lysosome | - | HEXB or HEXD or HEXA | -
(No1) | 2.0032e-07 prot_P07686 [extracellular] + pmet_HMR_7391 [lysosome] -> H+ [lysosome] + keratan sulfate I, degradation product 14 [lysosome] + N-acetylglucosamine [lysosome] + sulfate [lysosome] | several | - | HEXB | -
(No2) | 2.0032e-07 prot_Q8WVB3 [extracellular] + pmet_HMR_7391 [lysosome] -> H+ [lysosome] + keratan sulfate I, degradation product 14 [lysosome] + N-acetylglucosamine [lysosome] + sulfate [lysosome] | several | - | HEXD | -
(No3) | 2.0032e-07 prot_P06865 [extracellular] + pmet_HMR_7391 [lysosome] -> H+ [lysosome] + keratan sulfate I, degradation product 14 [lysosome] + N-acetylglucosamine [lysosome] + sulfate [lysosome] | several | - | HEXA | -
(No2) | 1.5632e-07 prot_P16278 [extracellular] + 1.5632e-07 prot_P10619 [extracellular] + 1.5632e-07 prot_Q99519 [extracellular] + 1.5632e-07 prot_P34059 [extracellular] + pmet_HMR_7388 [lysosome] -> galactose [lysosome] + keratan sulfate I, degradation product 12 [lysosome] | several | - | NEU1 | -
(No2) | 2.0032e-07 prot_Q8WVB3 [extracellular] + pmet_HMR_7386 [lysosome] -> keratan sulfate I, degradation product 11 [lysosome] + N-acetylglucosamine [lysosome] | several | - | HEXD | -
(No3) | 2.0032e-07 prot_P06865 [extracellular] + pmet_HMR_7386 [lysosome] -> keratan sulfate I, degradation product 11 [lysosome] + N-acetylglucosamine [lysosome] | several | - | HEXA | -
(arm) | 2 H2O + keratan sulfate I, degradation product 9 -> pmet_HMR_7387 | lysosome | - | HEXB or HEXD or HEXA | -
(No1) | 2.0032e-07 prot_P07686 [extracellular] + pmet_HMR_7387 [lysosome] -> H+ [lysosome] + keratan sulfate I, degradation product 11 [lysosome] + N-acetylglucosamine [lysosome] + sulfate [lysosome] | several | - | HEXB | -
(No2) | 2.0032e-07 prot_Q8WVB3 [extracellular] + pmet_HMR_7387 [lysosome] -> H+ [lysosome] + keratan sulfate I, degradation product 11 [lysosome] + N-acetylglucosamine [lysosome] + sulfate [lysosome] | several | - | HEXD | -
(No3) | 2.0032e-07 prot_P06865 [extracellular] + pmet_HMR_7387 [lysosome] -> H+ [lysosome] + keratan sulfate I, degradation product 11 [lysosome] + N-acetylglucosamine [lysosome] + sulfate [lysosome] | several | - | HEXA | -
(No2) | 1.5632e-07 prot_P16278 [extracellular] + 1.5632e-07 prot_P10619 [extracellular] + 1.5632e-07 prot_Q99519 [extracellular] + 1.5632e-07 prot_P34059 [extracellular] + pmet_HMR_7384 [lysosome] -> galactose [lysosome] + keratan sulfate I, degradation product 9 [lysosome] | several | - | NEU1 | -
(No2) | 2.0032e-07 prot_Q8WVB3 [extracellular] + pmet_HMR_7383 [lysosome] -> keratan sulfate I, degradation product 8 [lysosome] + 2 N-acetylglucosamine [lysosome] | several | - | HEXD | -
(No3) | 2.0032e-07 prot_P06865 [extracellular] + pmet_HMR_7383 [lysosome] -> keratan sulfate I, degradation product 8 [lysosome] + 2 N-acetylglucosamine [lysosome] | several | - | HEXA | -
(arm) | 3 H2O + keratan sulfate I, degradation product 6 -> pmet_HMR_7382 | lysosome | - | HEXB or HEXD or HEXA | -
(No1) | 2.0032e-07 prot_P07686 [extracellular] + pmet_HMR_7382 [lysosome] -> H+ [lysosome] + keratan sulfate I, degradation product 8 [lysosome] + 2 N-acetylglucosamine [lysosome] + sulfate [lysosome] | several | - | HEXB | -
(No2) | 2.0032e-07 prot_Q8WVB3 [extracellular] + pmet_HMR_7382 [lysosome] -> H+ [lysosome] + keratan sulfate I, degradation product 8 [lysosome] + 2 N-acetylglucosamine [lysosome] + sulfate [lysosome] | several | - | HEXD | -
(No3) | 2.0032e-07 prot_P06865 [extracellular] + pmet_HMR_7382 [lysosome] -> H+ [lysosome] + keratan sulfate I, degradation product 8 [lysosome] + 2 N-acetylglucosamine [lysosome] + sulfate [lysosome] | several | - | HEXA | -
(No2) | 1.5632e-07 prot_P16278 [extracellular] + 1.5632e-07 prot_P10619 [extracellular] + 1.5632e-07 prot_Q99519 [extracellular] + 1.5632e-07 prot_P34059 [extracellular] + pmet_HMR_7380 [lysosome] -> 2 galactose [lysosome] + keratan sulfate I, degradation product 6 [lysosome] | several | - | NEU1 | -
(No2) | 1.5632e-07 prot_P16278 [extracellular] + 1.5632e-07 prot_P10619 [extracellular] + 1.5632e-07 prot_Q99519 [extracellular] + 1.5632e-07 prot_P34059 [extracellular] + pmet_HMR_7379 [lysosome] -> H+ [lysosome] + keratan sulfate I, degradation product 5 [lysosome] + sulfate [lysosome] | several | - | NEU1 | -
(No2) | 1.5632e-07 prot_P16278 [extracellular] + 1.5632e-07 prot_P10619 [extracellular] + 1.5632e-07 prot_Q99519 [extracellular] + 1.5632e-07 prot_P34059 [extracellular] + pmet_HMR_7378 [lysosome] -> keratan sulfate I, degradation product 4 [lysosome] + N-acetylneuraminate [lysosome] | several | - | NEU1 | -
(No2) | 1.6244e-05 prot_P04066 [extracellular] + pmet_HMR_7375 [lysosome] -> 6-deoxy-L-galactose [lysosome] + keratan sulfate I, degradation product 1 [lysosome] | several | - | FUCA1 | -
(arm) | H2O + keratan sulfate II (core 2-linked) -> pmet_HMR_7455 | lysosome | - | (ENSG00000184494 or NEU1 or ENSG00000223957 or ENSG00000227129 or ENSG00000227315 or ENSG00000228691 or ENSG00000234343 or ENSG00000234846) and CTSA and GALNS and GLB1 | -
(No1) | 1.2077e-05 prot_Q99519 [extracellular] + pmet_HMR_7455 [lysosome] -> keratan sulfate II (core 2-linked), degradation product 1 [lysosome] + N-acetylneuraminate [lysosome] | several | - | ENSG00000184494 | -
(arm) | H2O + keratan sulfate II (core 2-linked), degradation product 1 -> pmet_HMR_7456 | lysosome | - | (ENSG00000184494 or NEU1 or ENSG00000223957 or ENSG00000227129 or ENSG00000227315 or ENSG00000228691 or ENSG00000234343 or ENSG00000234846) and CTSA and GALNS and GLB1 | -
(No1) | 1.2077e-05 prot_Q99519 [extracellular] + pmet_HMR_7456 [lysosome] -> H+ [lysosome] + keratan sulfate II (core 2-linked), degradation product 2 [lysosome] + sulfate [lysosome] | several | - | ENSG00000184494 | -
(arm) | 2 H2O + keratan sulfate II (core 2-linked), degradation product 2 -> pmet_HMR_7457 | lysosome | - | (ENSG00000184494 or NEU1 or ENSG00000223957 or ENSG00000227129 or ENSG00000227315 or ENSG00000228691 or ENSG00000234343 or ENSG00000234846) and CTSA and GALNS and GLB1 | -
(No1) | 1.2077e-05 prot_Q99519 [extracellular] + pmet_HMR_7457 [lysosome] -> 2 galactose [lysosome] + keratan sulfate II (core 2-linked), degradation product 3 [lysosome] | several | - | ENSG00000184494 | -
(No1) | H2O [lysosome] + keratan sulfate II (core 2-linked), degradation product 3 [lysosome] + 0.00018077 prot_P15586 [extracellular] -> H+ [lysosome] + keratan sulfate II (core 2-linked), degradation product 4 [lysosome] + sulfate [lysosome] | several | - | GNS | -
(arm) | H2O + keratan sulfate II (core 2-linked), degradation product 4 -> pmet_HMR_7460 | lysosome | - | HEXB or HEXD or HEXA | -
(No1) | 2.0032e-07 prot_P07686 [extracellular] + pmet_HMR_7460 [lysosome] -> keratan sulfate II (core 2-linked), degradation product 5 [lysosome] + N-acetylglucosamine [lysosome] | several | - | HEXB | -
(arm) | H2O + keratan sulfate II (core 2-linked), degradation product 5 -> pmet_HMR_7461 | lysosome | - | (ENSG00000184494 or NEU1 or ENSG00000223957 or ENSG00000227129 or ENSG00000227315 or ENSG00000228691 or ENSG00000234343 or ENSG00000234846) and CTSA and GALNS and GLB1 | -
(No1) | 1.2077e-05 prot_Q99519 [extracellular] + pmet_HMR_7461 [lysosome] -> galactose [lysosome] + keratan sulfate II (core 2-linked), degradation product 6 [lysosome] | several | - | ENSG00000184494 | -
(arm) | 2 H2O + keratan sulfate II (core 2-linked), degradation product 6 -> pmet_HMR_7462 | lysosome | - | HEXB or HEXD or HEXA | -
(No1) | 2.0032e-07 prot_P07686 [extracellular] + pmet_HMR_7462 [lysosome] -> H+ [lysosome] + keratan sulfate II (core 2-linked), degradation product 8 [lysosome] + N-acetylglucosamine [lysosome] + sulfate [lysosome] | several | - | HEXB | -
(arm) | H2O + keratan sulfate II (core 2-linked), degradation product 8 -> pmet_HMR_7465 | lysosome | - | (ENSG00000184494 or NEU1 or ENSG00000223957 or ENSG00000227129 or ENSG00000227315 or ENSG00000228691 or ENSG00000234343 or ENSG00000234846) and CTSA and GALNS and GLB1 | -
(No1) | 1.2077e-05 prot_Q99519 [extracellular] + pmet_HMR_7465 [lysosome] -> galactose [lysosome] + keratan sulfate II (core 2-linked), degradation product 9 [lysosome] | several | - | ENSG00000184494 | -
(arm) | H2O + keratan sulfate II (core 2-linked), degradation product 9 -> pmet_HMR_7466 | lysosome | - | HEXB or HEXD or HEXA | -
(No1) | 2.0032e-07 prot_P07686 [extracellular] + pmet_HMR_7466 [lysosome] -> F1alpha [lysosome] + N-acetylglucosamine [lysosome] | several | - | HEXB | -
(arm) | F1alpha + H2O -> pmet_HMR_7467 | lysosome | - | (ENSG00000184494 or NEU1 or ENSG00000223957 or ENSG00000227129 or ENSG00000227315 or ENSG00000228691 or ENSG00000234343 or ENSG00000234846) and CTSA and GALNS and GLB1 | -
(No1) | 1.2077e-05 prot_Q99519 [extracellular] + pmet_HMR_7467 [lysosome] -> core 6 [lysosome] + galactose [lysosome] | several | - | ENSG00000184494 | -
HMR_7468 | core 6 + H2O -> N-acetylglucosamine + Tn-antigen | lysosome | - | - | -
(No1) | H+ [lysosome] + Tn-antigen [lysosome] + UDP [lysosome] + 1.7042e-05 prot_P17050 [extracellular] -> L-serine [lysosome] + UDP-N-acetyl-D-galactosamine [lysosome] | several | - | NAGA | -
N-Acetylgalactosaminidase, Alpha- (No1) | H+ [lysosome] + Tn-antigen [lysosome] + UDP [lysosome] + 1.7042e-05 prot_P17050 [extracellular] -> UDP-N-acetyl-D-galactosamine [lysosome] + Protein-Linked Serine Or Threonine Residue (O-Glycosylation Site) [lysosome] | several | - | NAGA | -
(No2) | 1.5632e-07 prot_P16278 [extracellular] + 1.5632e-07 prot_P10619 [extracellular] + 1.5632e-07 prot_Q99519 [extracellular] + 1.5632e-07 prot_P34059 [extracellular] + pmet_HMR_7467 [lysosome] -> core 6 [lysosome] + galactose [lysosome] | several | - | NEU1 | -
(No2) | 2.0032e-07 prot_Q8WVB3 [extracellular] + pmet_HMR_7466 [lysosome] -> F1alpha [lysosome] + N-acetylglucosamine [lysosome] | several | - | HEXD | -
(No3) | 2.0032e-07 prot_P06865 [extracellular] + pmet_HMR_7466 [lysosome] -> F1alpha [lysosome] + N-acetylglucosamine [lysosome] | several | - | HEXA | -
(No2) | 1.5632e-07 prot_P16278 [extracellular] + 1.5632e-07 prot_P10619 [extracellular] + 1.5632e-07 prot_Q99519 [extracellular] + 1.5632e-07 prot_P34059 [extracellular] + pmet_HMR_7465 [lysosome] -> galactose [lysosome] + keratan sulfate II (core 2-linked), degradation product 9 [lysosome] | several | - | NEU1 | -
(No2) | 2.0032e-07 prot_Q8WVB3 [extracellular] + pmet_HMR_7462 [lysosome] -> H+ [lysosome] + keratan sulfate II (core 2-linked), degradation product 8 [lysosome] + N-acetylglucosamine [lysosome] + sulfate [lysosome] | several | - | HEXD | -
(No3) | 2.0032e-07 prot_P06865 [extracellular] + pmet_HMR_7462 [lysosome] -> H+ [lysosome] + keratan sulfate II (core 2-linked), degradation product 8 [lysosome] + N-acetylglucosamine [lysosome] + sulfate [lysosome] | several | - | HEXA | -
(No1) | H2O [lysosome] + keratan sulfate II (core 2-linked), degradation product 6 [lysosome] + 0.00018077 prot_P15586 [extracellular] -> H+ [lysosome] + keratan sulfate II (core 2-linked), degradation product 7 [lysosome] + sulfate [lysosome] | several | - | GNS | -
(arm) | H2O + keratan sulfate II (core 2-linked), degradation product 7 -> pmet_HMR_7464 | lysosome | - | HEXB or HEXD or HEXA | -
(No1) | 2.0032e-07 prot_P07686 [extracellular] + pmet_HMR_7464 [lysosome] -> keratan sulfate II (core 2-linked), degradation product 8 [lysosome] + N-acetylglucosamine [lysosome] | several | - | HEXB | -
(No2) | 2.0032e-07 prot_Q8WVB3 [extracellular] + pmet_HMR_7464 [lysosome] -> keratan sulfate II (core 2-linked), degradation product 8 [lysosome] + N-acetylglucosamine [lysosome] | several | - | HEXD | -
(No3) | 2.0032e-07 prot_P06865 [extracellular] + pmet_HMR_7464 [lysosome] -> keratan sulfate II (core 2-linked), degradation product 8 [lysosome] + N-acetylglucosamine [lysosome] | several | - | HEXA | -
(No2) | 1.5632e-07 prot_P16278 [extracellular] + 1.5632e-07 prot_P10619 [extracellular] + 1.5632e-07 prot_Q99519 [extracellular] + 1.5632e-07 prot_P34059 [extracellular] + pmet_HMR_7461 [lysosome] -> galactose [lysosome] + keratan sulfate II (core 2-linked), degradation product 6 [lysosome] | several | - | NEU1 | -
(No2) | 2.0032e-07 prot_Q8WVB3 [extracellular] + pmet_HMR_7460 [lysosome] -> keratan sulfate II (core 2-linked), degradation product 5 [lysosome] + N-acetylglucosamine [lysosome] | several | - | HEXD | -
(No3) | 2.0032e-07 prot_P06865 [extracellular] + pmet_HMR_7460 [lysosome] -> keratan sulfate II (core 2-linked), degradation product 5 [lysosome] + N-acetylglucosamine [lysosome] | several | - | HEXA | -
(arm) | 2 H2O + keratan sulfate II (core 2-linked), degradation product 3 -> pmet_HMR_7459 | lysosome | - | HEXB or HEXD or HEXA | -
(No1) | 2.0032e-07 prot_P07686 [extracellular] + pmet_HMR_7459 [lysosome] -> H+ [lysosome] + keratan sulfate II (core 2-linked), degradation product 5 [lysosome] + N-acetylglucosamine [lysosome] + sulfate [lysosome] | several | - | HEXB | -
(No2) | 2.0032e-07 prot_Q8WVB3 [extracellular] + pmet_HMR_7459 [lysosome] -> H+ [lysosome] + keratan sulfate II (core 2-linked), degradation product 5 [lysosome] + N-acetylglucosamine [lysosome] + sulfate [lysosome] | several | - | HEXD | -
(No3) | 2.0032e-07 prot_P06865 [extracellular] + pmet_HMR_7459 [lysosome] -> H+ [lysosome] + keratan sulfate II (core 2-linked), degradation product 5 [lysosome] + N-acetylglucosamine [lysosome] + sulfate [lysosome] | several | - | HEXA | -
(No2) | 1.5632e-07 prot_P16278 [extracellular] + 1.5632e-07 prot_P10619 [extracellular] + 1.5632e-07 prot_Q99519 [extracellular] + 1.5632e-07 prot_P34059 [extracellular] + pmet_HMR_7457 [lysosome] -> 2 galactose [lysosome] + keratan sulfate II (core 2-linked), degradation product 3 [lysosome] | several | - | NEU1 | -
(No2) | 1.5632e-07 prot_P16278 [extracellular] + 1.5632e-07 prot_P10619 [extracellular] + 1.5632e-07 prot_Q99519 [extracellular] + 1.5632e-07 prot_P34059 [extracellular] + pmet_HMR_7456 [lysosome] -> H+ [lysosome] + keratan sulfate II (core 2-linked), degradation product 2 [lysosome] + sulfate [lysosome] | several | - | NEU1 | -
(No2) | 1.5632e-07 prot_P16278 [extracellular] + 1.5632e-07 prot_P10619 [extracellular] + 1.5632e-07 prot_Q99519 [extracellular] + 1.5632e-07 prot_P34059 [extracellular] + pmet_HMR_7455 [lysosome] -> keratan sulfate II (core 2-linked), degradation product 1 [lysosome] + N-acetylneuraminate [lysosome] | several | - | NEU1 | -
(arm) | H2O + keratan sulfate II (core 4-linked) -> pmet_HMR_7484 | lysosome | - | (ENSG00000184494 or NEU1 or ENSG00000223957 or ENSG00000227129 or ENSG00000227315 or ENSG00000228691 or ENSG00000234343 or ENSG00000234846) and CTSA and GALNS and GLB1 | -
(No1) | 1.2077e-05 prot_Q99519 [extracellular] + pmet_HMR_7484 [lysosome] -> keratan sulfate II (core 4-linked), degradation product 1 [lysosome] + N-acetylneuraminate [lysosome] | several | - | ENSG00000184494 | -
(arm) | H2O + keratan sulfate II (core 4-linked), degradation product 1 -> pmet_HMR_7485 | lysosome | - | (ENSG00000184494 or NEU1 or ENSG00000223957 or ENSG00000227129 or ENSG00000227315 or ENSG00000228691 or ENSG00000234343 or ENSG00000234846) and CTSA and GALNS and GLB1 | -
(No1) | 1.2077e-05 prot_Q99519 [extracellular] + pmet_HMR_7485 [lysosome] -> H+ [lysosome] + keratan sulfate II (core 4-linked), degradation product 2 [lysosome] + sulfate [lysosome] | several | - | ENSG00000184494 | -
(arm) | 2 H2O + keratan sulfate II (core 4-linked), degradation product 2 -> pmet_HMR_7486 | lysosome | - | (ENSG00000184494 or NEU1 or ENSG00000223957 or ENSG00000227129 or ENSG00000227315 or ENSG00000228691 or ENSG00000234343 or ENSG00000234846) and CTSA and GALNS and GLB1 | -
(No1) | 1.2077e-05 prot_Q99519 [extracellular] + pmet_HMR_7486 [lysosome] -> 2 galactose [lysosome] + keratan sulfate II (core 4-linked), degradation product 3 [lysosome] | several | - | ENSG00000184494 | -
(No1) | H2O [lysosome] + keratan sulfate II (core 4-linked), degradation product 3 [lysosome] + 0.00018077 prot_P15586 [extracellular] -> H+ [lysosome] + keratan sulfate II (core 4-linked), degradation product 4 [lysosome] + sulfate [lysosome] | several | - | GNS | -
(arm) | 2 H2O + keratan sulfate II (core 4-linked), degradation product 4 -> pmet_HMR_7489 | lysosome | - | HEXB or HEXD or HEXA | -
(No1) | 2.0032e-07 prot_P07686 [extracellular] + pmet_HMR_7489 [lysosome] -> keratan sulfate II (core 2-linked), degradation product 5 [lysosome] + 2 N-acetylglucosamine [lysosome] | several | - | HEXB | -
(No2) | 2.0032e-07 prot_Q8WVB3 [extracellular] + pmet_HMR_7489 [lysosome] -> keratan sulfate II (core 2-linked), degradation product 5 [lysosome] + 2 N-acetylglucosamine [lysosome] | several | - | HEXD | -
(No3) | 2.0032e-07 prot_P06865 [extracellular] + pmet_HMR_7489 [lysosome] -> keratan sulfate II (core 2-linked), degradation product 5 [lysosome] + 2 N-acetylglucosamine [lysosome] | several | - | HEXA | -
(arm) | 3 H2O + keratan sulfate II (core 4-linked), degradation product 3 -> pmet_HMR_7488 | lysosome | - | HEXB or HEXD or HEXA | -
(No1) | 2.0032e-07 prot_P07686 [extracellular] + pmet_HMR_7488 [lysosome] -> H+ [lysosome] + keratan sulfate II (core 2-linked), degradation product 5 [lysosome] + 2 N-acetylglucosamine [lysosome] + sulfate [lysosome] | several | - | HEXB | -
(No2) | 2.0032e-07 prot_Q8WVB3 [extracellular] + pmet_HMR_7488 [lysosome] -> H+ [lysosome] + keratan sulfate II (core 2-linked), degradation product 5 [lysosome] + 2 N-acetylglucosamine [lysosome] + sulfate [lysosome] | several | - | HEXD | -
(No3) | 2.0032e-07 prot_P06865 [extracellular] + pmet_HMR_7488 [lysosome] -> H+ [lysosome] + keratan sulfate II (core 2-linked), degradation product 5 [lysosome] + 2 N-acetylglucosamine [lysosome] + sulfate [lysosome] | several | - | HEXA | -
(No2) | 1.5632e-07 prot_P16278 [extracellular] + 1.5632e-07 prot_P10619 [extracellular] + 1.5632e-07 prot_Q99519 [extracellular] + 1.5632e-07 prot_P34059 [extracellular] + pmet_HMR_7486 [lysosome] -> 2 galactose [lysosome] + keratan sulfate II (core 4-linked), degradation product 3 [lysosome] | several | - | NEU1 | -
(No2) | 1.5632e-07 prot_P16278 [extracellular] + 1.5632e-07 prot_P10619 [extracellular] + 1.5632e-07 prot_Q99519 [extracellular] + 1.5632e-07 prot_P34059 [extracellular] + pmet_HMR_7485 [lysosome] -> H+ [lysosome] + keratan sulfate II (core 4-linked), degradation product 2 [lysosome] + sulfate [lysosome] | several | - | NEU1 | -
(No2) | 1.5632e-07 prot_P16278 [extracellular] + 1.5632e-07 prot_P10619 [extracellular] + 1.5632e-07 prot_Q99519 [extracellular] + 1.5632e-07 prot_P34059 [extracellular] + pmet_HMR_7484 [lysosome] -> keratan sulfate II (core 4-linked), degradation product 1 [lysosome] + N-acetylneuraminate [lysosome] | several | - | NEU1 | -

Subsystem: Keratan sulfate degradation